One subsystem of bin25.fa_assembly.RAST.mdl (vicru93/Community-scale-metabolic-modelling-in-AD), a genome-scale metabolic model of an organism or community that the file does not name: 10 reactions and 6 genes.
The model file names no subsystems; reactions are grouped by the subsystem or pathway that their identifiers have in BiGG, VMH, KEGG or MetaCyc, so a group may be only a fragment of its pathway.

reaction | equation | compartment | EC | gene rule | PMID
L-Tyrosine:2-oxoglutarate aminotransferase | 2-Oxoglutarate + L-Tyrosine <-> L-Glutamate + p-hydroxyphenylpyruvate | cytosol | 2.6.1.1, 2.6.1.9, 2.6.1.57, 2.6.1.5 | (bin25.fa_assembly.RAST.CDS.142 and bin25.fa_assembly.RAST.CDS.142_mRNA and bin25.fa_assembly.RAST.CDS.182 and bin25.fa_assembly.RAST.CDS.182_mRNA) or (bin25.fa_assembly.RAST.CDS.184_mRNA and bin25.fa_assembly.RAST.CDS.184) | -
all-trans-octaprenyl-diphosphate:4-hydroxybenzoate 3-octaprenyltransferase | 4-Hydroxybenzoate + Farnesylfarnesylgeraniol -> 3-Octaprenyl-4-hydroxybenzoate + PPi + H+ | cytosol | 2.5.1.39, 2.5.1.- | - | -
3-octaprenyl-4-hydroxybenzoate carboxy-lyase | H+ + 3-Octaprenyl-4-hydroxybenzoate -> CO2 + 2-Octaprenylphenol | cytosol | 4.1.1.- | - | -
Chorismate hydroxymutase | Chorismate -> Isochorismate | cytosol | 5.4.4.2, 5.4.99.6 | - | -
2-succinyl-5-enolpyruvyl-6-hydroxy-3-cyclohexene-1-carboxylate synthase | Isochorismate + 2-Oxoglutarate + H+ -> CO2 + 2-Succinyl-5-enolpyruvyl-6-hydroxy-3-cyclohexene-1-carboxylate | cytosol | 2.2.1.9 | - | -
2-succinyl-6-hydroxy-2,4-cyclohexadiene-1-carboxylate synthase | 2-Succinyl-5-enolpyruvyl-6-hydroxy-3-cyclohexene-1-carboxylate -> SHCHC + Pyruvate | cytosol | 4.2.99.20 | - | -
(1R,6R)-6-hydroxy-2-succinylcyclohexa-2,4-diene-1-carboxylate hydrolyase (2-succinylbenzoate-forming) | SHCHC -> H2O + Succinylbenzoate | cytosol | 4.2.1.113 | - | -
O-Succinylbenzoate:CoA ligase (AMP-forming) | Succinylbenzoate + ATP + CoA -> PPi + AMP + H+ + Succinylbenzoyl-CoA | cytosol | 6.2.1.26 | - | -
O-Succinylbenzoyl-CoA 1,4-dihydroxy-2-naphthoate-lyase | Succinylbenzoyl-CoA -> CoA + 1-4-Dihydroxy-2-naphthoate | cytosol | 4.1.3.36 | - | -
S-adenosyl-L-methionine:3-(all-trans-octaprenyl)benzene-1,2-diol 2-O-methyltransferase | S-Adenosyl-L-methionine + 2-Octaprenyl-6-hydroxyphenol -> S-Adenosyl-homocysteine + H+ + 2-Octaprenyl-6-methoxyphenol | cytosol | 2.1.1.222 | - | -

Genes: bin25.fa_assembly.RAST.CDS.142, bin25.fa_assembly.RAST.CDS.142_mRNA, bin25.fa_assembly.RAST.CDS.182, bin25.fa_assembly.RAST.CDS.182_mRNA, bin25.fa_assembly.RAST.CDS.184_mRNA, bin25.fa_assembly.RAST.CDS.184

Subsystem: Ubiquinone and other terpenoid-quinone biosynthesis